Pathway: Biosynthesis of secondary metabolites - Methylotuvimicrobium buryatense (part 1 of 3)
KEGG pathway mbur01110
Organism: Methylotuvimicrobium buryatense (Prokaryotes > Bacteria > other Gammaproteobacteria > Methylotuvimicrobium)
The steps and any description are KEGG's general ones. This genome's genes are matched to them by orthology.
Class: Pathway map

Valine/isoleucine biosynthesis, pyruvate => valine / 2-oxobutanoate => isoleucine (module M00019, complete in this genome):
Step 1: Pyruvate <=> (S)-2-Acetolactate. (S)-2-Acetolactate + CO2 <=> 2 Pyruvate (R00226, EC 2.2.1.6). Catalysed by acetolactate synthase I/II/III large subunit: EQU24_04060; acetolactate synthase I/III small subunit: ilvN (EQU24_04065).
Step 2: (S)-2-Acetolactate <=> 3-Hydroxy-3-methyl-2-oxobutanoic acid (R05071, EC 1.1.1.86). Catalysed by ketol-acid reductoisomerase: ilvC (EQU24_04070).
Step 3: 3-Hydroxy-3-methyl-2-oxobutanoic acid <=> (R)-2,3-Dihydroxy-3-methylbutanoate. (R)-2,3-Dihydroxy-3-methylbutanoate + NADP+ <=> 3-Hydroxy-3-methyl-2-oxobutanoic acid + NADPH + H+ (R04440, EC 1.1.1.86). Catalysed by ketol-acid reductoisomerase: ilvC.
- Alternative to steps 2-3: (S)-2-Acetolactate => (R)-2,3-Dihydroxy-3-methylbutanoate. (R)-2,3-Dihydroxy-3-methylbutanoate + NADP+ <=> (S)-2-Acetolactate + NADPH + H+ (R04439, EC 1.1.1.86). Catalysed by ketol-acid reductoisomerase: ilvC.
Step 4: (R)-2,3-Dihydroxy-3-methylbutanoate <=> 3-Methyl-2-oxobutanoic acid. (R)-2,3-Dihydroxy-3-methylbutanoate <=> 3-Methyl-2-oxobutanoic acid + H2O (R04441, EC 4.2.1.9). Catalysed by dihydroxy-acid dehydratase: ilvD (EQU24_09430).
Step 5: 3-Methyl-2-oxobutanoic acid <=> L-Valine. L-Valine + 2-Oxoglutarate <=> 3-Methyl-2-oxobutanoic acid + L-Glutamate (R01214, EC 2.6.1.42). Catalysed by branched-chain amino acid aminotransferase: EQU24_07045.
Step 6: New starting compound: 2-Oxobutanoate <=> (S)-2-Aceto-2-hydroxybutanoate. Pyruvate + 2-Oxobutanoate <=> (S)-2-Aceto-2-hydroxybutanoate + CO2 (R08648, EC 2.2.1.6). Catalysed by acetolactate synthase I/II/III large subunit: EQU24_04060; acetolactate synthase I/III small subunit: ilvN.
Step 7: (S)-2-Aceto-2-hydroxybutanoate <=> (R)-3-Hydroxy-3-methyl-2-oxopentanoate (R05069, EC 1.1.1.86). Catalysed by ketol-acid reductoisomerase: ilvC.
Step 8: (R)-3-Hydroxy-3-methyl-2-oxopentanoate <=> (R)-2,3-Dihydroxy-3-methylpentanoate. (R)-2,3-Dihydroxy-3-methylpentanoate + NADP+ <=> (R)-3-Hydroxy-3-methyl-2-oxopentanoate + NADPH + H+ (R05068, EC 1.1.1.86). Catalysed by ketol-acid reductoisomerase: ilvC.
Step 9: (R)-2,3-Dihydroxy-3-methylpentanoate <=> (S)-3-Methyl-2-oxopentanoic acid. (R)-2,3-Dihydroxy-3-methylpentanoate <=> (S)-3-Methyl-2-oxopentanoic acid + H2O (R05070, EC 4.2.1.9). Catalysed by dihydroxy-acid dehydratase: ilvD.
Step 10: (S)-3-Methyl-2-oxopentanoic acid <=> L-Isoleucine. L-Isoleucine + 2-Oxoglutarate <=> (S)-3-Methyl-2-oxopentanoic acid + L-Glutamate (R02199, EC 2.6.1.42). Catalysed by branched-chain amino acid aminotransferase: EQU24_07045.

Histidine biosynthesis, PRPP => histidine (module M00026, complete in this genome):
Step 1: 5-Phospho-alpha-D-ribose 1-diphosphate <=> 1-(5-Phospho-D-ribosyl)-ATP. 1-(5-Phospho-D-ribosyl)-ATP + Diphosphate <=> ATP + 5-Phospho-alpha-D-ribose 1-diphosphate (R01071, EC 2.4.2.17). Catalysed by ATP phosphoribosyltransferase: EQU24_03130; ATP phosphoribosyltransferase regulatory subunit: EQU24_15180.
Step 2: 1-(5-Phospho-D-ribosyl)-ATP <=> Phosphoribosyl-AMP. 1-(5-Phospho-D-ribosyl)-ATP + H2O <=> Phosphoribosyl-AMP + Diphosphate (R04035, EC 3.6.1.31). Catalysed by phosphoribosyl-ATP pyrophosphohydrolase: EQU24_00450.
Step 3: Phosphoribosyl-AMP <=> 5-(5-Phospho-D-ribosylaminoformimino)-1-(5-phosphoribosyl)-imidazole-4-carboxamide. Phosphoribosyl-AMP + H2O <=> 5-(5-Phospho-D-ribosylaminoformimino)-1-(5-phosphoribosyl)-imidazole-4-carboxamide (R04037, EC 3.5.4.19). Catalysed by phosphoribosyl-AMP cyclohydrolase: hisI (EQU24_00445), hisI (EQU24_16935).
Step 4: 5-(5-Phospho-D-ribosylaminoformimino)-1-(5-phosphoribosyl)-imidazole-4-carboxamide <=> N-(5'-Phospho-D-1'-ribulosylformimino)-5-amino-1-(5''-phospho-D-ribosyl)-4-imidazolecarboxamide (R04640, EC 5.3.1.16). Catalysed by phosphoribosylformimino-5-aminoimidazole carboxamide ribotide isomerase: hisA (EQU24_00435), EQU24_09100.
Step 5: N-(5'-Phospho-D-1'-ribulosylformimino)-5-amino-1-(5''-phospho-D-ribosyl)-4-imidazolecarboxamide <=> D-erythro-1-(Imidazol-4-yl)glycerol 3-phosphate. N-(5'-Phospho-D-1'-ribulosylformimino)-5-amino-1-(5''-phospho-D-ribosyl)-4-imidazolecarboxamide + L-Glutamine <=> D-erythro-1-(Imidazol-4-yl)glycerol 3-phosphate + 1-(5'-Phosphoribosyl)-5-amino-4-imidazolecarboxamide + L-Glutamate (R04558, EC 4.3.2.10). Catalysed by imidazole glycerol-phosphate synthase subunit HisF: hisF (EQU24_00440); imidazole glycerol-phosphate synthase subunit HisH: hisH (EQU24_00430).
Step 6: D-erythro-1-(Imidazol-4-yl)glycerol 3-phosphate <=> 3-(Imidazol-4-yl)-2-oxopropyl phosphate. D-erythro-1-(Imidazol-4-yl)glycerol 3-phosphate <=> 3-(Imidazol-4-yl)-2-oxopropyl phosphate + H2O (R03457, EC 4.2.1.19). Catalysed by imidazoleglycerol-phosphate dehydratase: hisB (EQU24_00425).
Step 7: 3-(Imidazol-4-yl)-2-oxopropyl phosphate <=> L-Histidinol phosphate. L-Histidinol phosphate + 2-Oxoglutarate <=> 3-(Imidazol-4-yl)-2-oxopropyl phosphate + L-Glutamate (R03243, EC 2.6.1.9). Catalysed by histidinol-phosphate aminotransferase: EQU24_03120, EQU24_14385.
Step 8: L-Histidinol phosphate <=> L-Histidinol. L-Histidinol phosphate + H2O <=> L-Histidinol + Orthophosphate (R03013, EC 3.1.3.15). Catalysed by histidinol-phosphatase: EQU24_09410.
Step 9: L-Histidinol <=> L-Histidinal. L-Histidinol + NAD+ <=> L-Histidinal + NADH + H+ (R03012, EC 1.1.1.23). Catalysed by histidinol dehydrogenase: hisD (EQU24_03125).
Step 10: L-Histidinal <=> L-Histidine. L-Histidinal + H2O + NAD+ <=> L-Histidine + NADH + H+ (R01163, EC 1.1.1.23). Catalysed by histidinol dehydrogenase: hisD.

Heme biosynthesis, plants and bacteria, glutamate => heme (module M00121, complete in this genome):
Step 1: L-Glutamate <=> L-Glutamyl-tRNA(Glu). tRNA(Glu) + L-Glutamate + ATP <=> L-Glutamyl-tRNA(Glu) + Diphosphate + AMP (R05578, EC 6.1.1.17). Catalysed by glutamyl-tRNA synthetase: EQU24_05630.
Step 2: L-Glutamyl-tRNA(Glu) <=> (S)-4-Amino-5-oxopentanoate. L-Glutamyl-tRNA(Glu) + NADPH + H+ <=> (S)-4-Amino-5-oxopentanoate + tRNA(Glu) + NADP+ (R04109, EC 1.2.1.70). Catalysed by glutamyl-tRNA reductase: EQU24_03750.
Step 3: (S)-4-Amino-5-oxopentanoate <=> 5-Aminolevulinate. 5-Aminolevulinate <=> (S)-4-Amino-5-oxopentanoate (R02272, EC 5.4.3.8). Catalysed by glutamate-1-semialdehyde 2,1-aminomutase: hemL (EQU24_18925).
Step 4: 5-Aminolevulinate <=> Porphobilinogen. 2 5-Aminolevulinate <=> Porphobilinogen + 2 H2O (R00036, EC 4.2.1.24). Catalysed by porphobilinogen synthase: hemB (EQU24_18230).
Step 5: Porphobilinogen <=> Hydroxymethylbilane. 4 Porphobilinogen + H2O <=> Hydroxymethylbilane + 4 Ammonia (R00084, EC 2.5.1.61). Catalysed by hydroxymethylbilane synthase: EQU24_15260.
Step 6: Hydroxymethylbilane <=> Uroporphyrinogen III. Hydroxymethylbilane <=> Uroporphyrinogen III + H2O (R03165, EC 4.2.1.75). Catalysed by uroporphyrinogen-III synthase: EQU24_15255.
Step 7: Uroporphyrinogen III <=> Coproporphyrinogen III. Uroporphyrinogen III <=> Coproporphyrinogen III + 4 CO2 (R03197, EC 4.1.1.37). Catalysed by uroporphyrinogen decarboxylase: EQU24_04515.
Step 8: Coproporphyrinogen III <=> Protoporphyrinogen IX. Coproporphyrinogen III + Oxygen <=> Protoporphyrinogen IX + 2 CO2 + 2 H2O (R03220, EC 1.3.3.3). Catalysed by coproporphyrinogen III oxidase: EQU24_18800. Alternatively: Coproporphyrinogen III + 2 S-Adenosyl-L-methionine <=> Protoporphyrinogen IX + 2 CO2 + 2 L-Methionine + 2 5'-Deoxyadenosine (R06895, EC 1.3.98.3). Catalysed by oxygen-independent coproporphyrinogen III oxidase: hemN (EQU24_14410).
Step 9: Protoporphyrinogen IX => Protoporphyrin. Protoporphyrinogen IX + 3 Acceptor <=> Protoporphyrin + 3 Reduced acceptor (R12605, EC 1.3.99.-). Catalysed by protoporphyrinogen IX oxidase: EQU24_08245, hemJ (EQU24_16665).
Step 10: Protoporphyrin <=> Heme. Protoporphyrin + Fe2+ <=> Heme + 2 H+ (R00310, EC 4.98.1.1). Catalysed by protoporphyrin/coproporphyrin ferrochelatase: EQU24_02050.

Ubiquinone biosynthesis, prokaryotes, chorismate (+ polyprenyl-PP) => ubiquinol (module M00117, complete in this genome):
Step 1: Chorismate <=> 4-Hydroxybenzoate. 4-Hydroxybenzoate + Pyruvate <=> Chorismate (R01302, EC 4.1.3.40). Catalysed by chorismate lyase: EQU24_18915.
Step 2: 4-Hydroxybenzoate + all-trans-Polyprenyl diphosphate <=> 4-Hydroxy-3-polyprenylbenzoate. all-trans-Polyprenyl diphosphate + 4-Hydroxybenzoate <=> 4-Hydroxy-3-polyprenylbenzoate + Diphosphate (R05000, EC 2.5.1.39). Catalysed by 4-hydroxybenzoate polyprenyltransferase: EQU24_17525.
Step 3: 4-Hydroxy-3-polyprenylbenzoate <=> 2-Polyprenylphenol. 2-Polyprenylphenol + CO2 <=> 4-Hydroxy-3-polyprenylbenzoate (R04985, EC 4.1.1.98). Catalysed by 4-hydroxy-3-polyprenylbenzoate decarboxylase: EQU24_10485; flavin prenyltransferase: EQU24_02940.
Step 4: 2-Polyprenylphenol <=> 2-Polyprenyl-6-hydroxyphenol. 2-Polyprenylphenol + NADPH + H+ + Oxygen <=> 2-Polyprenyl-6-hydroxyphenol + NADP+ + H2O (R08768, EC 1.14.13.240). Catalysed by 2-polyprenylphenol 6-hydroxylase: EQU24_04195.
Step 5: 2-Polyprenyl-6-hydroxyphenol <=> 2-Polyprenyl-6-methoxyphenol. 2-Polyprenyl-6-hydroxyphenol + S-Adenosyl-L-methionine <=> 2-Polyprenyl-6-methoxyphenol + S-Adenosyl-L-homocysteine (R08769, EC 2.1.1.222). Catalysed by 2-polyprenyl-6-hydroxyphenyl methylase / 3-demethylubiquinone-9 3-methyltransferase: ubiG (EQU24_13135).
Step 6: 2-Polyprenyl-6-methoxyphenol <=> 2-Methoxy-6-all-trans-polyprenyl-1,4-benzoquinol. 2-Polyprenyl-6-methoxyphenol + Oxygen <=> 2-Methoxy-6-all-trans-polyprenyl-1,4-benzoquinol + H2O (R12658, EC 1.14.13.-). Catalysed by 2-octaprenyl-6-methoxyphenol hydroxylase: EQU24_04190.
Step 7: 2-Methoxy-6-all-trans-polyprenyl-1,4-benzoquinol <=> 5-Methoxy-2-methyl-3-(all-trans-polyprenyl)benzene-1,4-diol. S-Adenosyl-L-methionine + 2-Methoxy-6-all-trans-polyprenyl-1,4-benzoquinol <=> S-Adenosyl-L-homocysteine + 5-Methoxy-2-methyl-3-(all-trans-polyprenyl)benzene-1,4-diol (R09737, EC 2.1.1.201). Catalysed by demethylmenaquinone methyltransferase / 2-methoxy-6-polyprenyl-1,4-benzoquinol methylase: ubiE (EQU24_18875).
Step 8: 5-Methoxy-2-methyl-3-(all-trans-polyprenyl)benzene-1,4-diol <=> 3-Demethylubiquinol. 5-Methoxy-2-methyl-3-(all-trans-polyprenyl)benzene-1,4-diol + Reduced acceptor + Oxygen <=> 3-Demethylubiquinol + Acceptor + H2O (R12067, EC 1.14.99.60). Catalysed by 3-demethoxyubiquinol 3-hydroxylase: ubiF (EQU24_05515).
Step 9: 3-Demethylubiquinol <=> Ubiquinol. S-Adenosyl-L-methionine + 3-Demethylubiquinol <=> S-Adenosyl-L-homocysteine + Ubiquinol (R12657, EC 2.1.1.64). Catalysed by 2-polyprenyl-6-hydroxyphenyl methylase / 3-demethylubiquinone-9 3-methyltransferase: ubiG.

Siroheme biosynthesis, glutamyl-tRNA => siroheme (module M00846, complete in this genome):
Step 1: L-Glutamyl-tRNA(Glu) <=> (S)-4-Amino-5-oxopentanoate. Reaction R04109 (EQU24_03750), as in step 2 of module M00121.
Step 2: (S)-4-Amino-5-oxopentanoate <=> 5-Aminolevulinate. Reaction R02272 (hemL), as in step 3 of module M00121.
Step 3: 5-Aminolevulinate <=> Porphobilinogen. Reaction R00036 (hemB), as in step 4 of module M00121.
Step 4: Porphobilinogen <=> Hydroxymethylbilane. Reaction R00084 (EQU24_15260), as in step 5 of module M00121.
Step 5: Hydroxymethylbilane <=> Uroporphyrinogen III. Reaction R03165 (EQU24_15255), as in step 6 of module M00121.
Step 6: Uroporphyrinogen III <=> Precorrin 2. 2 S-Adenosyl-L-methionine + Uroporphyrinogen III <=> 2 S-Adenosyl-L-homocysteine + Precorrin 2 (R03194, EC 2.1.1.107). Catalysed by uroporphyrin-III C-methyltransferase / precorrin-2 dehydrogenase / sirohydrochlorin ferrochelatase: cobA (EQU24_09580), cobA (EQU24_12065); uroporphyrin-III C-methyltransferase: EQU24_15250.
Step 7: Precorrin 2 <=> Sirohydrochlorin. Precorrin 2 + NAD+ <=> Sirohydrochlorin + NADH + H+ (R03947, EC 1.3.1.76). Catalysed by uroporphyrin-III C-methyltransferase / precorrin-2 dehydrogenase / sirohydrochlorin ferrochelatase: cobA.
Step 8: Sirohydrochlorin <=> Siroheme. Siroheme + 2 H+ <=> Fe2+ + Sirohydrochlorin (R02864, EC 4.99.1.4). Catalysed by uroporphyrin-III C-methyltransferase / precorrin-2 dehydrogenase / sirohydrochlorin ferrochelatase: cobA.

Shikimate pathway, phosphoenolpyruvate + erythrose-4P => chorismate (module M00022, complete in this genome):
Step 1: Phosphoenolpyruvate + D-Erythrose 4-phosphate <=> 2-Dehydro-3-deoxy-D-arabino-heptonate 7-phosphate. Phosphoenolpyruvate + D-Erythrose 4-phosphate + H2O <=> 2-Dehydro-3-deoxy-D-arabino-heptonate 7-phosphate + Orthophosphate (R01826, EC 2.5.1.54). Catalysed by 3-deoxy-7-phosphoheptulonate synthase: aroG (EQU24_00895).
Step 2: 2-Dehydro-3-deoxy-D-arabino-heptonate 7-phosphate <=> 3-Dehydroquinate. 2-Dehydro-3-deoxy-D-arabino-heptonate 7-phosphate <=> 3-Dehydroquinate + Orthophosphate (R03083, EC 4.2.3.4). Catalysed by 3-dehydroquinate synthase: EQU24_04505.
Step 3: 3-Dehydroquinate <=> 3-Dehydroshikimate. 3-Dehydroquinate <=> 3-Dehydroshikimate + H2O (R03084, EC 4.2.1.10). Catalysed by 3-dehydroquinate dehydratase II: aroQ (EQU24_12690).
Step 4: 3-Dehydroshikimate <=> Shikimate. Shikimate + NADP+ <=> 3-Dehydroshikimate + NADPH + H+ (R02413, EC 1.1.1.25). Catalysed by shikimate dehydrogenase: EQU24_18220.
Step 5: Shikimate <=> Shikimate 3-phosphate. ATP + Shikimate <=> ADP + Shikimate 3-phosphate (R02412, EC 2.7.1.71). Catalysed by shikimate kinase: aroK (EQU24_04500).
Step 6: Shikimate 3-phosphate <=> 5-O-(1-Carboxyvinyl)-3-phosphoshikimate. Phosphoenolpyruvate + Shikimate 3-phosphate <=> Orthophosphate + 5-O-(1-Carboxyvinyl)-3-phosphoshikimate (R03460, EC 2.5.1.19). Catalysed by 3-phosphoshikimate 1-carboxyvinyltransferase: aroA (EQU24_14375).
Step 7: 5-O-(1-Carboxyvinyl)-3-phosphoshikimate <=> Chorismate. 5-O-(1-Carboxyvinyl)-3-phosphoshikimate <=> Chorismate + Orthophosphate (R01714, EC 4.2.3.5). Catalysed by chorismate synthase: EQU24_11815.

Tryptophan biosynthesis, chorismate => tryptophan (module M00023, complete in this genome):
Step 1: Chorismate <=> Anthranilate. Chorismate + Ammonia <=> Anthranilate + Pyruvate + H2O (R00985, EC 4.1.3.27). Catalysed by anthranilate synthase component I: EQU24_00845; anthranilate synthase component II: EQU24_00840. Alternatively: Chorismate + L-Glutamine <=> Anthranilate + Pyruvate + L-Glutamate (R00986, EC 4.1.3.27). Catalysed by anthranilate synthase component I: EQU24_00845; anthranilate synthase component II: EQU24_00840.
Step 2: Anthranilate <=> N-(5-Phospho-D-ribosyl)anthranilate. N-(5-Phospho-D-ribosyl)anthranilate + Diphosphate <=> Anthranilate + 5-Phospho-alpha-D-ribose 1-diphosphate (R01073, EC 2.4.2.18). Catalysed by anthranilate phosphoribosyltransferase: trpD (EQU24_00835).
Step 3: N-(5-Phospho-D-ribosyl)anthranilate <=> 1-(2-Carboxyphenylamino)-1-deoxy-D-ribulose 5-phosphate (R03509, EC 5.3.1.24). Catalysed by phosphoribosylanthranilate isomerase: EQU24_13215.
Step 4: 1-(2-Carboxyphenylamino)-1-deoxy-D-ribulose 5-phosphate <=> Indoleglycerol phosphate. 1-(2-Carboxyphenylamino)-1-deoxy-D-ribulose 5-phosphate <=> Indoleglycerol phosphate + CO2 + H2O (R03508, EC 4.1.1.48). Catalysed by indole-3-glycerol phosphate synthase: trpC (EQU24_00830).
Step 5: Indoleglycerol phosphate <=> L-Tryptophan. L-Serine + Indoleglycerol phosphate <=> L-Tryptophan + D-Glyceraldehyde 3-phosphate + H2O (R02722, EC 4.2.1.20). Catalysed by tryptophan synthase alpha chain: EQU24_13205; tryptophan synthase beta chain: trpB (EQU24_13210).

Threonine biosynthesis, aspartate => homoserine => threonine (module M00018, complete in this genome):
Step 1: L-Aspartate <=> 4-Phospho-L-aspartate. ATP + L-Aspartate <=> ADP + 4-Phospho-L-aspartate (R00480, EC 2.7.2.4). Catalysed by aspartate kinase: EQU24_07945.
Step 2: 4-Phospho-L-aspartate <=> L-Aspartate 4-semialdehyde. L-Aspartate 4-semialdehyde + Orthophosphate + NADP+ <=> 4-Phospho-L-aspartate + NADPH + H+ (R02291, EC 1.2.1.11). Catalysed by aspartate-semialdehyde dehydrogenase: EQU24_18765.
Step 3: L-Aspartate 4-semialdehyde <=> L-Homoserine. L-Homoserine + NAD+ <=> L-Aspartate 4-semialdehyde + NADH + H+ (R01773, EC 1.1.1.3). Catalysed by homoserine dehydrogenase: EQU24_11775. Alternatively: L-Homoserine + NADP+ <=> L-Aspartate 4-semialdehyde + NADPH + H+ (R01775, EC 1.1.1.3). Catalysed by homoserine dehydrogenase: EQU24_11775.
Step 4: L-Homoserine <=> O-Phospho-L-homoserine. ATP + L-Homoserine <=> ADP + O-Phospho-L-homoserine (R01771, EC 2.7.1.39). Catalysed by homoserine kinase type II: EQU24_05375.
Step 5: O-Phospho-L-homoserine <=> L-Threonine. O-Phospho-L-homoserine + H2O <=> L-Threonine + Orthophosphate (R01466, EC 4.2.3.1). Catalysed by threonine synthase: EQU24_11770.

Pantothenate biosynthesis, valine/L-aspartate => pantothenate (module M00119, complete in this genome):
Step 1: L-Valine <=> 3-Methyl-2-oxobutanoic acid. Reaction R01214 (EQU24_07045), as in step 5 of module M00019.
Step 2: 3-Methyl-2-oxobutanoic acid <=> 2-Dehydropantoate. 5,10-Methylenetetrahydrofolate + 3-Methyl-2-oxobutanoic acid + H2O <=> Tetrahydrofolate + 2-Dehydropantoate (R01226, EC 2.1.2.11). Catalysed by 3-methyl-2-oxobutanoate hydroxymethyltransferase: panB (EQU24_03295).
Step 3: 2-Dehydropantoate <=> (R)-Pantoate. (R)-Pantoate + NADP+ <=> 2-Dehydropantoate + NADPH + H+ (R02472, EC 1.1.1.169). Catalysed by 2-dehydropantoate 2-reductase: EQU24_17550.
Step 4: New starting compound: L-Aspartate <=> beta-Alanine. L-Aspartate <=> beta-Alanine + CO2 (R00489, EC 4.1.1.11). Catalysed by aspartate 1-decarboxylase: EQU24_03280.
Step 5: (R)-Pantoate + beta-Alanine <=> Pantothenate. ATP + (R)-Pantoate + beta-Alanine <=> AMP + Diphosphate + Pantothenate (R02473, EC 6.3.2.1). Catalysed by pantoate--beta-alanine ligase: EQU24_03290.

Leucine biosynthesis, 2-oxoisovalerate => 2-oxoisocaproate (module M00432, complete in this genome):
Step 1: 3-Methyl-2-oxobutanoic acid + Acetyl-CoA <=> alpha-Isopropylmalate. alpha-Isopropylmalate + CoA <=> Acetyl-CoA + 3-Methyl-2-oxobutanoic acid + H2O (R01213, EC 2.3.3.13). Catalysed by 2-isopropylmalate synthase: EQU24_04080.
Step 2: alpha-Isopropylmalate <=> (2R,3S)-3-Isopropylmalate. alpha-Isopropylmalate <=> 2-Isopropylmaleate + H2O (R03968, EC 4.2.1.33). Catalysed by 3-isopropylmalate/(R)-2-methylmalate dehydratase large subunit: leuC (EQU24_18775); 3-isopropylmalate/(R)-2-methylmalate dehydratase small subunit: leuD (EQU24_18770). Then: (2R,3S)-3-Isopropylmalate <=> 2-Isopropylmaleate + H2O (R04001, EC 4.2.1.33). Catalysed by 3-isopropylmalate/(R)-2-methylmalate dehydratase large subunit: leuC; 3-isopropylmalate/(R)-2-methylmalate dehydratase small subunit: leuD.
Step 3: (2R,3S)-3-Isopropylmalate => 4-Methyl-2-oxopentanoate. (2R,3S)-3-Isopropylmalate + NAD+ <=> (2S)-2-Isopropyl-3-oxosuccinate + NADH + H+ (R04426, EC 1.1.1.85). Catalysed by 3-isopropylmalate dehydrogenase: leuB (EQU24_12080). Then: 4-Methyl-2-oxopentanoate + CO2 <=> (2S)-2-Isopropyl-3-oxosuccinate (R01652). Non-enzymatic.

dTDP-L-Rha biosynthesis, Glc-1P => dTDP-L-Rha (module M00793, complete in this genome):
Step 1: D-Glucose 1-phosphate <=> dTDP-glucose. dTTP + D-Glucose 1-phosphate <=> Diphosphate + dTDP-glucose (R02328, EC 2.7.7.24). Catalysed by glucose-1-phosphate thymidylyltransferase: rfbA (EQU24_06720), rfbA (EQU24_06925), rfbA (EQU24_18450).
Step 2: dTDP-glucose <=> dTDP-4-oxo-6-deoxy-D-glucose. dTDP-glucose <=> dTDP-4-oxo-6-deoxy-D-glucose + H2O (R06513, EC 4.2.1.46). Catalysed by dTDP-glucose 4,6-dehydratase: rfbB (EQU24_05985).
Step 3: dTDP-4-oxo-6-deoxy-D-glucose <=> dTDP-4-dehydro-beta-L-rhamnose (R06514, EC 5.1.3.13). Catalysed by dTDP-4-dehydrorhamnose 3,5-epimerase: rfbC (EQU24_06920), rfbC (EQU24_17755), rfbC (EQU24_18455).
Step 4: dTDP-4-dehydro-beta-L-rhamnose <=> dTDP-L-rhamnose. dTDP-L-rhamnose + NADP+ <=> dTDP-4-dehydro-beta-L-rhamnose + NADPH + H+ (R02777, EC 1.1.1.133). Catalysed by dTDP-4-dehydrorhamnose reductase: EQU24_06930.

Cysteine biosynthesis, serine => cysteine (module M00021, complete in this genome):
Step 1: L-Serine <=> O-Acetyl-L-serine. L-Serine + Acetyl-CoA <=> O-Acetyl-L-serine + CoA (R00586, EC 2.3.1.30). Catalysed by serine O-acetyltransferase: cysE (EQU24_14260), cysE (EQU24_17345).
Step 2: O-Acetyl-L-serine + Hydrogen sulfide <=> L-Cysteine. O-Acetyl-L-serine + Hydrogen sulfide <=> L-Cysteine + Acetate (R00897, EC 2.5.1.47). Catalysed by cysteine synthase: cysK (EQU24_09260).

Riboflavin biosynthesis, plants and bacteria, GTP => riboflavin/FMN/FAD (module M00125, partly present):
Step 1: GTP <=> 2,5-Diamino-6-(5-phospho-D-ribosylamino)pyrimidin-4(3H)-one. GTP + 4 H2O <=> Formate + 2,5-Diamino-6-(5-phospho-D-ribosylamino)pyrimidin-4(3H)-one + 2 Orthophosphate (R00425, EC 3.5.4.25). Catalysed by GTP cyclohydrolase II: ribA (EQU24_18940); 3,4-dihydroxy 2-butanone 4-phosphate synthase / GTP cyclohydrolase II: EQU24_05185.
Step 2: 2,5-Diamino-6-(5-phospho-D-ribosylamino)pyrimidin-4(3H)-one <=> 5-Amino-6-(5'-phosphoribosylamino)uracil. 2,5-Diamino-6-(5-phospho-D-ribosylamino)pyrimidin-4(3H)-one + H2O <=> 5-Amino-6-(5'-phosphoribosylamino)uracil + Ammonia (R03459, EC 3.5.4.26). Catalysed by diaminohydroxyphosphoribosylaminopyrimidine deaminase / 5-amino-6-(5-phosphoribosylamino)uracil reductase: ribD (EQU24_05175).
Step 3: 5-Amino-6-(5'-phosphoribosylamino)uracil <=> 5-Amino-6-(5'-phospho-D-ribitylamino)uracil. 5-Amino-6-(5'-phospho-D-ribitylamino)uracil + NADP+ <=> 5-Amino-6-(5'-phosphoribosylamino)uracil + NADPH + H+ (R03458, EC 1.1.1.193). Catalysed by diaminohydroxyphosphoribosylaminopyrimidine deaminase / 5-amino-6-(5-phosphoribosylamino)uracil reductase: ribD.
Step 4: 5-Amino-6-(5'-phospho-D-ribitylamino)uracil <=> 5-Amino-6-(1-D-ribitylamino)uracil. Reaction R07280. No gene is listed for this step.
Step 5: New starting compound: D-Ribulose 5-phosphate <=> L-3,4-Dihydroxybutan-2-one 4-phosphate. D-Ribulose 5-phosphate <=> L-3,4-Dihydroxybutan-2-one 4-phosphate + Formate (R07281, EC 4.1.99.12). Catalysed by 3,4-dihydroxy 2-butanone 4-phosphate synthase / GTP cyclohydrolase II: EQU24_05185.
Step 6: 5-Amino-6-(1-D-ribitylamino)uracil + L-3,4-Dihydroxybutan-2-one 4-phosphate <=> 6,7-Dimethyl-8-(D-ribityl)lumazine. 5-Amino-6-(1-D-ribitylamino)uracil + L-3,4-Dihydroxybutan-2-one 4-phosphate <=> 6,7-Dimethyl-8-(D-ribityl)lumazine + 2 H2O + Orthophosphate (R04457, EC 2.5.1.78). Catalysed by 6,7-dimethyl-8-ribityllumazine synthase: EQU24_05190.
Step 7: 6,7-Dimethyl-8-(D-ribityl)lumazine <=> Riboflavin. 2 6,7-Dimethyl-8-(D-ribityl)lumazine <=> Riboflavin + 5-Amino-6-(1-D-ribitylamino)uracil (R00066, EC 2.5.1.9). Catalysed by riboflavin synthase: EQU24_05180.
Step 8: Riboflavin <=> FMN. ATP + Riboflavin <=> ADP + FMN (R00549, EC 2.7.1.26). Catalysed by riboflavin kinase / FMN adenylyltransferase: EQU24_19085.
Step 9: FMN <=> FAD. ATP + FMN <=> Diphosphate + FAD (R00161, EC 2.7.7.2). Catalysed by riboflavin kinase / FMN adenylyltransferase: EQU24_19085.

C5 isoprenoid biosynthesis, non-mevalonate pathway (module M00096, partly present):
Step 1: D-Glyceraldehyde 3-phosphate + Pyruvate <=> 1-Deoxy-D-xylulose 5-phosphate. Pyruvate + D-Glyceraldehyde 3-phosphate <=> 1-Deoxy-D-xylulose 5-phosphate + CO2 (R05636, EC 2.2.1.7). Catalysed by 1-deoxy-D-xylulose-5-phosphate synthase: EQU24_08770, EQU24_15340.
Step 2: 1-Deoxy-D-xylulose 5-phosphate <=> 2-C-Methyl-D-erythritol 4-phosphate. 2-C-Methyl-D-erythritol 4-phosphate + NADP+ <=> 1-Deoxy-D-xylulose 5-phosphate + NADPH + H+ (R05688, EC 1.1.1.267). Catalysed by 1-deoxy-D-xylulose-5-phosphate reductoisomerase: EQU24_05570.
Step 3: 2-C-Methyl-D-erythritol 4-phosphate <=> 4-(Cytidine 5'-diphospho)-2-C-methyl-D-erythritol. 2-C-Methyl-D-erythritol 4-phosphate + CTP <=> 4-(Cytidine 5'-diphospho)-2-C-methyl-D-erythritol + Diphosphate (R05633, EC 2.7.7.60). Catalysed by 2-C-methyl-D-erythritol 4-phosphate cytidylyltransferase: EQU24_13305.
Step 4: 4-(Cytidine 5'-diphospho)-2-C-methyl-D-erythritol <=> 2-Phospho-4-(cytidine 5'-diphospho)-2-C-methyl-D-erythritol. 4-(Cytidine 5'-diphospho)-2-C-methyl-D-erythritol + ATP <=> 2-Phospho-4-(cytidine 5'-diphospho)-2-C-methyl-D-erythritol + ADP (R05634, EC 2.7.1.148). Catalysed by 4-diphosphocytidyl-2-C-methyl-D-erythritol kinase: EQU24_03765.
Step 5: 2-Phospho-4-(cytidine 5'-diphospho)-2-C-methyl-D-erythritol <=> 2-C-Methyl-D-erythritol 2,4-cyclodiphosphate. 2-Phospho-4-(cytidine 5'-diphospho)-2-C-methyl-D-erythritol <=> 2-C-Methyl-D-erythritol 2,4-cyclodiphosphate + CMP (R05637, EC 4.6.1.12). Catalysed by 2-C-methyl-D-erythritol 2,4-cyclodiphosphate synthase: EQU24_13300.
Step 6: 2-C-Methyl-D-erythritol 2,4-cyclodiphosphate <=> 1-Hydroxy-2-methyl-2-butenyl 4-diphosphate. 2-C-Methyl-D-erythritol 2,4-cyclodiphosphate + 2 Reduced ferredoxin <=> 1-Hydroxy-2-methyl-2-butenyl 4-diphosphate + H2O + 2 Oxidized ferredoxin (R08689, EC 1.17.7.1). Catalysed by (E)-4-hydroxy-3-methylbut-2-enyl-diphosphate synthase: EQU24_06450. Alternatively: 1-Hydroxy-2-methyl-2-butenyl 4-diphosphate + H2O + Oxidized flavodoxin <=> 2-C-Methyl-D-erythritol 2,4-cyclodiphosphate + Reduced flavodoxin (R10859, EC 1.17.7.3). Catalysed by (E)-4-hydroxy-3-methylbut-2-enyl-diphosphate synthase: EQU24_06450.
